Path2Models BMID000000141668: Butirosin and neomycin biosynthesis
Organism: Cellulophaga algicola (strain DSM 14237 / IC166 / ACAM 630)
2 reactions and 2 genes.
The model assigns no subsystems; reactions are grouped by the KEGG pathway of their KEGG reaction, so a group may be only a fragment of its pathway. Arrows are two-way because the pipeline did not curate directions.

- H(+) + beta-D-glucose 6-phosphate(2-) + ADP <-> ATP + D-glucopyranose in the intracellular. ATP:D-glucose 6-phosphotransferase (EC 2.7.1.1, 2.7.1.2), encoded by Celal_2959.
- 2 H(+) + flavin mononucleotide + NADPH <-> FMNH2 + NADP(+) in the intracellular. FMNH2:NADP+ oxidoreductase (EC 1.5.1.-, 1.5.1.29, 1.5.1.38, 1.5.1.39), encoded by MetaCyc_GHJ1_3694_MONOMER.

Genes: Celal_2959, MetaCyc_GHJ1_3694_MONOMER